Peptide metabolism in Eubacterium ramulus ATCC 29099
Subsystem of AGORA2 Eubacterium ramulus ATCC 29099, a genome-scale metabolic model of Eubacterium ramulus ATCC 29099, version 2.01. It holds 18 reactions and 3 genes.

1. Hydrolysis of L-alanyl-L-aspartate (ALAASP1c), EC 3.4.11.23
   L-alanyl-L-aspartate + H2O <-> L-alanine + L-aspartate  (cytosol)
   Genes: g.208433.CDS.2231 or g.208433.CDS.1108 or g.208433.CDS.987

2. Hydrolysis of L-alanyl-L-glutamine (ALAGLN1c), EC 3.4.11.23
   L-alanyl-L-glutamine + H2O <-> L-alanine + L-glutamine  (cytosol)
   Genes: g.208433.CDS.2231 or g.208433.CDS.1108 or g.208433.CDS.987

3. Hydrolysis of L-alanyl-L-glutamate (ALAGLU1c), EC 3.4.11.23
   L-alanyl-L-glutamate + H2O <-> L-alanine + L-glutamate  (cytosol)
   Genes: g.208433.CDS.2231 or g.208433.CDS.1108 or g.208433.CDS.987

4. Hydrolysis of L-alanylglycine (ALAGLY1c), EC 3.4.11.23
   L-alanylglycine + H2O <-> L-alanine + Glycine  (cytosol)
   Genes: g.208433.CDS.2231 or g.208433.CDS.1108 or g.208433.CDS.987

5. Hydrolysis of L-alanyl-L-histidine (ALAHIS1c), EC 3.4.11.23
   L-alanyl-L-histidine + H2O <-> L-alanine + L-histidine  (cytosol)
   Genes: g.208433.CDS.2231 or g.208433.CDS.1108 or g.208433.CDS.987

6. Hydrolysis of L-alanyl-L-leucine (ALALEU1c), EC 3.4.11.23
   L-alanyl-L-leucine + H2O <-> L-alanine + L-leucine  (cytosol)
   Genes: g.208433.CDS.2231 or g.208433.CDS.1108 or g.208433.CDS.987

7. Hydrolysis of L-alanyl-L-threonine (ALATHR1c), EC 3.4.11.23
   L-alanyl-L-threonine + H2O <-> L-alanine + L-threonine  (cytosol)
   Genes: g.208433.CDS.2231 or g.208433.CDS.1108 or g.208433.CDS.987

8. Hydrolysis of L-methionyl-L-alanine (METALA1c), EC 3.4.11.23
   H2O + L-methionyl-L-alanine <-> L-alanine + L-methionine  (cytosol)
   Genes: g.208433.CDS.2231 or g.208433.CDS.987 or g.208433.CDS.1108

9. Hydrolysis of Glycyl-L-methionine (GLYMET1c), EC 3.4.11.23
   Glycyl-L-methionine + H2O <-> Glycine + L-methionine  (cytosol)
   Genes: g.208433.CDS.2231 or g.208433.CDS.1108 or g.208433.CDS.987

10. Hydrolysis of Glycyl-L-asparagine (GLYASN1c), EC 3.4.11.23
   Glycyl-L-asparagine + H2O <-> L-asparagine + Glycine  (cytosol)
   Genes: g.208433.CDS.2231 or g.208433.CDS.1108 or g.208433.CDS.987

11. Hydrolysis of Glycyl-L-aspartate (GLYASP1c), EC 3.4.11.23
   Glycyl-L-aspartate + H2O <-> L-aspartate + Glycine  (cytosol)
   Genes: g.208433.CDS.2231 or g.208433.CDS.1108 or g.208433.CDS.987

12. Hydrolysis of Glycyl-L-glutamine (GLYGLN1c), EC 3.4.11.23
   Glycyl-L-glutamine + H2O <-> L-glutamine + Glycine  (cytosol)
   Genes: g.208433.CDS.2231 or g.208433.CDS.1108 or g.208433.CDS.987

13. Hydrolysis of Glycyl-L-glutamate (GLYGLU1c), EC 3.4.11.23
   Glycyl-L-glutamate + H2O <-> L-glutamate + Glycine  (cytosol)
   Genes: g.208433.CDS.2231 or g.208433.CDS.1108 or g.208433.CDS.987

14. Hydrolysis of Glycylleucine (GLYLEUHYDROc), EC 3.4.11.2
   Glycylleucine + H2O <-> Glycine + L-leucine  (cytosol)
   Genes: g.208433.CDS.2231 or g.208433.CDS.1108 or g.208433.CDS.987

15. Hydrolysis of Glycylphenylalanine (GLYPHEHYc), EC 3.4.11.2
   Glycylphenylalanine + H2O <-> Glycine + L-phenylalanine  (cytosol)
   Genes: g.208433.CDS.2231 or g.208433.CDS.1108 or g.208433.CDS.987

16. Hydrolysis of Prolylglycine (GLYPROPRO1c), EC 3.4.13.18
   Glycylproline + H2O <-> Glycine + L-proline  (cytosol)
   Genes: g.208433.CDS.2231 or g.208433.CDS.1108 or g.208433.CDS.987

17. Hydrolysis of Glycyl-L-tyrosine (GLYTYR1c), EC 3.4.11.23
   Glycyl-L-tyrosine + H2O <-> Glycine + L-tyrosine  (cytosol)
   Genes: g.208433.CDS.2231 or g.208433.CDS.1108 or g.208433.CDS.987

18. Gly-Cys aminopeptidase (AMPTASEGC)
   Gly-Cys + H2O -> L-cysteine + Glycine  (cytosol)
   Genes: g.208433.CDS.2231 or g.208433.CDS.1108 or g.208433.CDS.987

Genes: g.208433.CDS.2231, g.208433.CDS.1108, g.208433.CDS.987